Cardiolipin Biosynthesis CL(i-14:0/16:0/21:0/i-24:0) (SMP0235746)

Organism: Homo sapiens
Category: Metabolite Pathway / Metabolic

Summary
Cardiolipin (CL) is an important component of the inner mitochondrial membrane where it constitutes about 20% of the total lipid composition. It is essential for the optimal function of numerous enzymes that are involved in mitochondrial energy metabolism (Wikipedia). Cardiolipin biosynthesis occurs mainly in the mitochondria, but there also exists an alternative synthesis route for CDP-diacylglycerol that takes place in the endoplasmic reticulum. This second route may supplement this pathway. All membrane-localized enzymes are coloured dark green in the image. First, dihydroxyacetone phosphate (or glycerone phosphate) from glycolysis is used by the cytosolic enzyme glycerol-3-phosphate dehydrogenase [NAD(+)] to synthesize sn-glycerol 3-phosphate. Second, the mitochondrial outer membrane enzyme glycerol-3-phosphate acyltransferase esterifies an acyl-group to the sn-1 position of sn-glycerol 3-phosphate to form 1-acyl-sn-glycerol 3-phosphate (lysophosphatidic acid or LPA). Third, the enzyme 1-acyl-sn-glycerol-3-phosphate acyltransferase converts LPA into phosphatidic acid (PA or 1,2-diacyl-sn-glycerol 3-phosphate) by esterifying an acyl-group to the sn-2 position of the glycerol backbone. PA is then transferred to the inner mitochondrial membrane to continue cardiolipin synthesis. Fourth, magnesium-dependent phosphatidate cytidylyltransferase catalyzes the conversion of PA into CDP-diacylglycerol. Fifth, CDP-diacylglycerol--glycerol-3-phosphate 3-phosphatidyltransferase synthesizes phosphatidylglycerophosphate (PGP). Sixth, phosphatidylglycerophosphatase and protein-tyrosine phosphatase dephosphorylates PGP to form phosphatidylglycerol (PG). Last, cardiolipin synthase catalyzes the synthesis of cardiolipin by transferring a phosphatidyl group from a second CDP-diacylglycerol to PG. It requires a divalent metal cation cofactor.

Reactions among these elements
1. Dihydroxyacetone phosphate + NADH => Glycerol 3-phosphate + NAD; catalyst: Glycerol-3-phosphate dehydrogenase [NAD(+)], cytoplasmic (GPD1)
2. Isotetradecanoyl-CoA + Glycerol 3-phosphate => Coenzyme A + LysoPA(i-14:0/0:0); catalyst: Glycerol-3-phosphate acyltransferase (GPAM)

Proteins
Glycerol-3-phosphate dehydrogenase [NAD(+)], cytoplasmic (GPD1, P21695); 1-Acyl-sn-glycerol-3-phosphate acyltransferase epsilon (AGPAT5, Q9NUQ2); Phosphatidate cytidylyltransferase 2 (CDS2, O95674); CDP-diacylglycerol--glycerol-3-phosphate 3-phosphatidyltransferase, mitochondrial (PGS1, Q32NB8); Phosphatidylglycerophosphatase and protein-tyrosine phosphatase 1 (PTPMT1, Q8WUK0); Cardiolipin synthase (CRLS1, Q9UJA2); Glycerol-3-phosphate acyltransferase

Genes in the diagram
GPAM

Metabolites
Coenzyme A; Cytidine monophosphate; Cytidine triphosphate; Dihydroxyacetone phosphate; Glycerol 3-phosphate; Hydrogen Ion; Isotetradecanoyl-CoA; LysoPA(i-14:0/0:0); NAD; NADH; PG(16:0/16:0); Phosphate; Pyrophosphate; Water

References
PMID 16678169, PMID 21173190, PMID 22409430, PMID 18238778, PMID 24549054, PMID 7772607, PMID 14702039, PMID 17974005